De Novo Triacylglycerol Biosynthesis TG(16:1(9Z)/22:0/22:6(4Z,7Z,10Z,13Z,16Z,19Z)) (SMP0065758, PW066768)

Organism: Mus musculus
Category: Metabolic

Steps
1. NADH + Dihydroxyacetone phosphate + Hydrogen Ion => NAD + Glycerol 3-phosphate; catalysed by Glycerol-3-phosphate dehydrogenase [NAD(+)], cytoplasmic (Gpd1)
2. Palmitoleyl-CoA + Glycerol 3-phosphate => Coenzyme A + LPA(16:1(9Z)/0:0); catalysed by Glycerol-3-phosphate acyltransferase 1, mitochondrial (Gpam)
3. Transport: LPA(16:1(9Z)/0:0) [Mitochondrial Outer Membrane] => LPA(16:1(9Z)/0:0) [Endoplasmic Reticulum Membrane]
4. LPA(16:1(9Z)/0:0) + Docosanoyl-CoA => Coenzyme A + PA(16:1(9Z)/22:0); catalysed by 1-acyl-sn-glycerol-3-phosphate acyltransferase beta (Agpat2)
5. Water + PA(16:1(9Z)/22:0) => DG(16:1(9Z)/22:0/0:0) + Phosphate; catalysed by Phosphatidate phosphatase LPIN1 (Lpin1)
6. Docosahexaenoyl-CoA + DG(16:1(9Z)/22:0/0:0) => Coenzyme A + TG(16:1(9Z)/22:0/22:6(4Z,7Z,10Z,13Z,16Z,19Z)); catalysed by Diacylglycerol O-acyltransferase 1 (Dgat1)

Linked pathways
Glycolysis via Dihydroxyacetone phosphate

Proteins
Diacylglycerol O-acyltransferase 1 (Dgat1, Q9Z2A7); Glycerol-3-phosphate acyltransferase 1, mitochondrial (Gpam, Q61586); Phosphatidate phosphatase LPIN1 (Lpin1, Q91ZP3); 1-acyl-sn-glycerol-3-phosphate acyltransferase beta (Agpat2, Q8K3K7); Glycerol-3-phosphate dehydrogenase [NAD(+)], cytoplasmic (Gpd1, P13707)

Metabolites
Coenzyme A; DG(16:1(9Z)/22:0/0:0); Dihydroxyacetone phosphate; Docosahexaenoyl-CoA; Docosanoyl-CoA; Glycerol 3-phosphate; Hydrogen Ion; LPA(16:1(9Z)/0:0); NAD; NADH; PA(16:1(9Z)/22:0); Palmitoleyl-CoA; Phosphate; TG(16:1(9Z)/22:0/22:6(4Z,7Z,10Z,13Z,16Z,19Z)); Water

Summary
A triglyceride (TG, triacylglycerol, TAG, or triacylglyceride) is an ester derived from glycerol and three fatty acids. Triglycerides are the main constituents of body fat in humans and other animals, as well as vegetable fat. They are also present in the blood to enable the bidirectional transference of adipose fat and blood glucose from the liver, and are a major component of human skin oils (Wikipedia). De novo biosynthesis of triglycerides is also known as the phosphatidic acid pathway, and it is mainly associated with the liver and adipose tissue. All membrane-localized enzymes are coloured dark green in the image. First, dihydroxyacetone phosphate (or glycerone phosphate) from glycolysis is used by the cytosolic enzyme glycerol-3-phosphate dehydrogenase [NAD(+)] to synthesize sn-glycerol 3-phosphate. Second, the mitochondrial outer membrane enzyme glycerol-3-phosphate acyltransferase esterifies an acyl-group to the sn-1 position of sn-glycerol 3-phosphate to form 1-acyl-sn-glycerol 3-phosphate (lysophosphatidic acid or LPA). The next three steps are localized to the endoplasmic reticulum membrane. The enzyme 1-acyl-sn-glycerol-3-phosphate acyltransferase converts LPA into phosphatidic acid (1,2-diacyl-sn-glycerol 3-phosphate) by esterifying an acyl-group to the sn-2 position of the glycerol backbone. Next, magnesium-dependent phosphatidate phosphatase catalyzes the conversion of phosphatidic acid into diacylglycerol. Last, the enzyme diacylglycerol O-acyltransferase synthesizes triacylglycerol from diacylglycerol and a fatty acyl-CoA.